One subsystem of AGORA2 Campylobacter jejuni subsp jejuni 60004, a genome-scale metabolic model of Campylobacter jejuni subsp jejuni 60004, version 2.01: 13 reactions and 19 genes.

1. 2-Aminomuconate Reductase, EC 1.5.1.-
   2-aminomuconate(2-) + H2O + H+ + NADPH → 2-oxoadipate(2-) + NADP+ + Ammonium  (cytosol)
   Genes: WP_002868218.1

2. anthranilate synthase, EC 4.1.3.27
   chorismate + L-glutamine → anthranilate + L-glutamate + H+ + Pyruvate  (cytosol)
   Genes: 889217.3.1008_1.peg or 889217.3.1009_2_5.peg

3. anthranilate phosphoribosyltransferase, EC 2.4.2.18
   anthranilate + 5-Phospho-alpha-D-ribose 1-diphosphate → Diphosphate + N-(5-Phospho-D-ribosyl)anthranilate  (cytosol)
   Genes: 889217.3.1009_2_5.peg

4. phosphoribosylanthranilate isomerase, EC 5.3.1.24
   N-(5-Phospho-D-ribosyl)anthranilate ⇌ 1-(2-Carboxyphenylamino)-1-deoxy-D-ribulose 5-phosphate  (cytosol)
   Genes: 889217.3.1010_6.peg

5. indole-3-glycerol-phosphate synthase, EC 4.1.1.48
   1-(2-Carboxyphenylamino)-1-deoxy-D-ribulose 5-phosphate + H+ → C-(3-Indolyl)-glycerol 3-phosphate + CO2 + H2O  (cytosol)
   Genes: 889217.3.859_9.peg

6. tryptophan synthase (indoleglycerol phosphate), EC 4.2.1.20
   C-(3-Indolyl)-glycerol 3-phosphate + L-serine → Glyceraldehyde 3-phosphate + H2O + L-tryptophan  (cytosol)
   Genes: 889217.3.1011_11.peg or 889217.3.1012_10.peg

7. (1S,2R)-1-C-(indol-3-yl)glycerol 3-phosphate, EC 4.2.1.20
   C-(3-Indolyl)-glycerol 3-phosphate ⇌ Glyceraldehyde 3-phosphate + Indole  (cytosol)
   Genes: (CJE11_RS03700 and CJE11_RS03695) or CJE11_RS02870

8. tryptophan synthase (indole), EC 4.2.1.122, 4.2.1.20
   Indole + L-serine → H2O + L-tryptophan  (cytosol)
   Genes: (CJE11_RS03695 and CJE11_RS03700) or CJE11_RS02870

9. anthranilate synthase 2, EC 4.1.3.27
   chorismate + Ammonium → anthranilate + H2O + H+ + Pyruvate  (cytosol)
   Genes: CJE11_RS03715 and CJE11_RS03710

10. 5-(2-Formylethyl)-4,6-dihydroxypicolinate: NADP+ Oxidoreductase
   5-(beta-Formylethyl)-4,6-dihydroxypicolinate + H2O + NADP+ ⇌ 5-(beta-Carboxyethyl)-4,6-dihydroxypicolinate + 2 H+ + NADPH  (cytosol)
   Genes: WP_002868665.1 or CJE11_RS08615

11. 5-(2-Formylethyl)-4,6-dihydroxypicolinate: NAD+ Oxidoreductase
   5-(beta-Formylethyl)-4,6-dihydroxypicolinate + H2O + NAD+ ⇌ 5-(beta-Carboxyethyl)-4,6-dihydroxypicolinate + 2 H+ + NADH  (cytosol)
   Genes: CJE11_RS08615 or WP_002868665.1

12. Catalase, EC 1.11.1.6
   2 3-hydroxyanthranilate + 4 O2 → Cinnavalininate + 2 Hydrogen peroxide + 4 H+ + 2 superoxide  (cytosol)
   Genes: CJE11_RS07285 or WP_002874408.1 or WP_002874108.1 or CJE11_RS04200

13. Picolinic Acid Decarboxylase, EC 4.1.1.45
   cis,cis-2-amino-3-(3-oxoprop-1-enyl)but-2-enedioate + H+ → 2-aminomuconate 6-semialdehyde(1-) + CO2  (cytosol)
   Genes: WP_002853265.1

Subsystem: Tryptophan metabolism